# Cardiolipin Biosynthesis CL(14:0/18:2(9Z,12Z)/18:4(6Z,9Z,12Z,15Z)/14:0) (PW277365)

Organism: Mus musculus
Category: Metabolic
Propagated by homology from PW202864

## Reactions among these elements
1. Dihydroxyacetone phosphate + NADH => Glycerol 3-phosphate + NAD; catalyst: Glycerol-3-phosphate dehydrogenase [NAD(+)], cytoplasmic (Gpd1)
2. CDP-DG(14:0/18:2(9Z,12Z)) + Glycerol 3-phosphate => PGP(14:0/18:2(9Z,12Z)) + Cytidine monophosphate; catalyst: CDP-diacylglycerol--glycerol-3-phosphate 3-phosphatidyltransferase, mitochondrial
3. Tetradecanoyl-CoA  + Glycerol 3-phosphate => Coenzyme A + LysoPA(14:0/0:0); catalyst: Glycerol-3-phosphate acyltransferase (Gpam), glycerol-3-phosphate acyltransferase
4. LysoPA(14:0/0:0) + Linoleoyl-CoA => Coenzyme A + PA(14:0/18:2(9Z,12Z)); catalyst: 1-Acyl-sn-glycerol-3-phosphate acyltransferase epsilon

## Proteins
Glycerol-3-phosphate dehydrogenase [NAD(+)], cytoplasmic (Gpd1, P13707); Glycerol-3-phosphate dehydrogenase [NAD(+)], cytoplasmic (Gpd1, Q5DTS5); 1-Acyl-sn-glycerol-3-phosphate acyltransferase epsilon (Agpat5, Q9D1E8); 1-acyl-sn-glycerol-3-phosphate acyltransferase epsilon (Agpat5, Q8CGN6); Phosphatidate cytidylyltransferase 2 (Cds2, Q99L43); Phosphatidate cytidylyltransferase 2 (Cds2, Q6NSU1); CDP-diacylglycerol--glycerol-3-phosphate 3-phosphatidyltransferase, mitochondrial (Pgs1, Q8BHF7); CDP-diacylglycerol--glycerol-3-phosphate 3-phosphatidyltransferase, mitochondrial (Pgs1, Q8R4R7); Phosphatidylglycerophosphatase and protein-tyrosine phosphatase 1 (Ptpmt1, Q66GT5); Phosphatidylglycerophosphatase and protein-tyrosine phosphatase 1 (Ptpmt1, Q9D622); Glycerol-3-phosphate acyltransferase; Cardiolipin synthase

## Genes in the diagram
Gpam, Crls1

## Metabolites
CDP-DG(14:0/18:2(9Z,12Z)); Coenzyme A; Cytidine monophosphate; Cytidine triphosphate; Dihydroxyacetone phosphate; Glycerol 3-phosphate; Hydrogen Ion; Linoleoyl-CoA; LysoPA(14:0/0:0); NAD; NADH; PA(14:0/18:2(9Z,12Z)); PG(16:0/16:0); PGP(14:0/18:2(9Z,12Z)); Phosphate; Pyrophosphate; Tetradecanoyl-CoA ; Water

## Summary
Cardiolipin (CL) is an important component of the inner mitochondrial membrane where it constitutes about 20% of the total lipid composition. It is essential for the optimal function of numerous enzymes that are involved in mitochondrial energy metabolism (Wikipedia). Cardiolipin biosynthesis occurs mainly in the mitochondria, but there also exists an alternative synthesis route for CDP-diacylglycerol that takes place in the endoplasmic reticulum. This second route may supplement this pathway. All membrane-localized enzymes are coloured dark green in the image. First, dihydroxyacetone phosphate (or glycerone phosphate) from glycolysis is used by the cytosolic enzyme glycerol-3-phosphate dehydrogenase [NAD(+)] to synthesize sn-glycerol 3-phosphate. Second, the mitochondrial outer membrane enzyme glycerol-3-phosphate acyltransferase esterifies an acyl-group to the sn-1 position of sn-glycerol 3-phosphate to form 1-acyl-sn-glycerol 3-phosphate (lysophosphatidic acid or LPA). Third, the enzyme 1-acyl-sn-glycerol-3-phosphate acyltransferase converts LPA into phosphatidic acid (PA or 1,2-diacyl-sn-glycerol 3-phosphate) by esterifying an acyl-group to the sn-2 position of the glycerol backbone. PA is then transferred to the inner mitochondrial membrane to continue cardiolipin synthesis. Fourth, magnesium-dependent phosphatidate cytidylyltransferase catalyzes the conversion of PA into CDP-diacylglycerol. Fifth, CDP-diacylglycerol--glycerol-3-phosphate 3-phosphatidyltransferase synthesizes phosphatidylglycerophosphate (PGP). Sixth, phosphatidylglycerophosphatase and protein-tyrosine phosphatase dephosphorylates PGP to form phosphatidylglycerol (PG). Last, cardiolipin synthase catalyzes the synthesis of cardiolipin by transferring a phosphatidyl group from a second CDP-diacylglycerol to PG. It requires a divalent metal cation cofactor.